iteration2_140601_ijo1366_netrxn_irreversible (dmccloskey/SBaaS): Valine, Leucine, and Isoleucine Metabolism
Organism: Escherichia coli str. K-12 substr. MG1655
18 reactions and 10 genes.

reaction | equation | compartment | EC | gene rule | PMID
THRD_L: L-threonine deaminase | L-Threonine => Ammonium + 2-Oxobutanoate | cytoplasm | 4.3.1.19 | tdcB [b3117] or ilvA [b3772] | -
2obut_and_pyr_to_3mop | Pyruvate + 2-Oxobutanoate + Nicotinamide adenine dinucleotide phosphate - reduced + 2 H+ => Nicotinamide adenine dinucleotide phosphate + (S)-3-Methyl-2-oxopentanoate + CO2 + H2O | cytoplasm | - | - | -
ILETA_reverse | (S)-3-Methyl-2-oxopentanoate + L-Glutamate => L-Isoleucine + 2-Oxoglutarate | cytoplasm | - | ilvE [b3770] | -
ILETA: isoleucine transaminase | L-Isoleucine + 2-Oxoglutarate => (S)-3-Methyl-2-oxopentanoate + L-Glutamate | cytoplasm | 2.6.1.42 | ilvE [b3770] | -
LEUTAi: leucine transaminase (irreversible) | 4-Methyl-2-oxopentanoate + L-Glutamate => L-Leucine + 2-Oxoglutarate | cytoplasm | 2.6.1.42, 2.6.1.6, 2.6.1.67 | ilvE [b3770] or tyrB [b4054] | -
VALTA: valine transaminase | L-Valine + 2-Oxoglutarate => 3-Methyl-2-oxobutanoate + L-Glutamate | cytoplasm | 2.6.1.42, 2.6.1.6 | ilvE [b3770] | -
IPPS: 2-isopropylmalate synthase | Acetyl-CoA + 3-Methyl-2-oxobutanoate + H2O => H+ + Coenzyme A + 3-Carboxy-3-hydroxy-4-methylpentanoate | cytoplasm | 2.3.3.13 | leuA [b0074] | -
IPPMIb_reverse | 3-Carboxy-3-hydroxy-4-methylpentanoate => 2-Isopropylmaleate + H2O | cytoplasm | - | leuD [b0071] and leuC [b0072] | -
IPPMIb: 2-isopropylmalate hydratase | 2-Isopropylmaleate + H2O => 3-Carboxy-3-hydroxy-4-methylpentanoate | cytoplasm | 4.2.1.33 | leuD [b0071] and leuC [b0072] | -
IPPMIa_reverse | 2-Isopropylmaleate + H2O => 3-Carboxy-2-hydroxy-4-methylpentanoate | cytoplasm | - | leuD [b0071] and leuC [b0072] | -
IPMD: 3-isopropylmalate dehydrogenase | Nicotinamide adenine dinucleotide + 3-Carboxy-2-hydroxy-4-methylpentanoate => Nicotinamide adenine dinucleotide - reduced + 3-Carboxy-4-methyl-2-oxopentanoate + H+ | cytoplasm | 1.1.1.85 | leuB [b0073] | -
OMCDC: 2-Oxo-4-methyl-3-carboxypentanoate decarboxylation | 3-Carboxy-4-methyl-2-oxopentanoate + H+ => 4-Methyl-2-oxopentanoate + CO2 | cytoplasm | 1.1.1.85 | none (spontaneous) | -
IPPMIa: 3-isopropylmalate dehydratase | 3-Carboxy-2-hydroxy-4-methylpentanoate => 2-Isopropylmaleate + H2O | cytoplasm | 4.2.1.33 | leuD [b0071] and leuC [b0072] | -
VPAMTr: Valine-pyruvate aminotransferase | L-Alanine + 3-Methyl-2-oxobutanoate => Pyruvate + L-Valine | cytoplasm | 2.6.1.66 | avtA [b3572] | -
VPAMTr_reverse | Pyruvate + L-Valine => 3-Methyl-2-oxobutanoate + L-Alanine | cytoplasm | - | avtA [b3572] | -
VALTA_reverse | 3-Methyl-2-oxobutanoate + L-Glutamate => L-Valine + 2-Oxoglutarate | cytoplasm | - | ilvE [b3770] | -
pyr_to_23dhmb | 2 Pyruvate + Nicotinamide adenine dinucleotide phosphate - reduced + 2 H+ => Nicotinamide adenine dinucleotide phosphate + (R)-2,3-Dihydroxy-3-methylbutanoate + CO2 | cytoplasm | - | - | -
DHAD1: dihydroxy-acid dehydratase (2,3-dihydroxy-3-methylbutanoate) | (R)-2,3-Dihydroxy-3-methylbutanoate => 3-Methyl-2-oxobutanoate + H2O | cytoplasm | 4.2.1.9 | ilvD [b3771] | -

Genes: ilvD, ilvE, leuB, leuD, leuC, leuA, tyrB, tdcB, ilvA, avtA